KBase model GCF_000009905.1: Reactions with no subsystem (part 2 of 2)
Organism: Symbiobacterium thermophilum IAM 14863
241 reactions and 175 genes.

- 12-methyl-3-hydroxy-tetra-decanoyl-ACP → H2O + 12-methyl-trans-tetra-dec-2-enoyl-ACP in the cytosol. 12-methyl-3-hydroxy-tetra-decanoyl-ACP hydro-lyase (EC 4.2.1.0), no gene assigned.
- NADH + H+ + 12-methyl-trans-tetra-dec-2-enoyl-ACP → NAD + 12-methyl-tetra-decanoyl-ACP in the cytosol. 12-methyl-trans-tetra-dec-2-enoyl-ACP:NAD+ oxidoreductase (A-specific) (EC 1.3.1.0), encoded by STH_RS14560.
- Malonyl-acyl-carrierprotein- + 12-methyl-tetra-decanoyl-ACP → CO2 + ACP + 14-methyl-3-oxo-hexa-decanoyl-ACP in the cytosol. 12-methyl-tetra-decanoyl-ACP:malonyl-[acyl-carrier-protein] C-acyltransferase (decarboxylating) (EC 2.3.1.0), encoded by STH_RS10970 and STH_RS04185 and STH_RS04920 and STH_RS07315.
- NADPH + H+ + 14-methyl-3-oxo-hexa-decanoyl-ACP ⇌ NADP + 14-methyl-3-hydroxy-hexa-decanoyl-ACP in the cytosol. 14-methyl-3-oxo-hexa-decanoyl-ACP:NADP+ oxidoreductase (EC 1.1.1.0), encoded by STH_RS09995 and STH_RS07330 and STH_RS16830 and STH_RS04175 and STH_RS04960.
- 14-methyl-3-hydroxy-hexa-decanoyl-ACP → H2O + 14-methyl-trans-hexa-dec-2-enoyl-ACP in the cytosol. 14-methyl-3-hydroxy-hexa-decanoyl-ACP hydro-lyase (EC 4.2.1.0), no gene assigned.
- NADPH + H+ + 14-methyl-trans-hexa-dec-2-enoyl-ACP → NADP + 14-methyl-hexa-decanoyl-ACP in the cytosol. 14-methyl-trans-hexa-dec-2-enoyl-ACP:NADP+ oxidoreductase (A-specific) (EC 1.3.1.0), encoded by STH_RS02980.
- NADH + H+ + 14-methyl-trans-hexa-dec-2-enoyl-ACP → NAD + 14-methyl-hexa-decanoyl-ACP in the cytosol. 14-methyl-trans-hexa-dec-2-enoyl-ACP:NAD+ oxidoreductase (A-specific) (EC 1.3.1.0), encoded by STH_RS14560.
- NADPH + H+ + 12-methyl-trans-tetra-dec-2-enoyl-ACP → NADP + 12-methyl-tetra-decanoyl-ACP in the cytosol. 12-methyl-trans-tetra-dec-2-enoyl-ACP:NADP+ oxidoreductase (A-specific) (EC 1.3.1.0), encoded by STH_RS02980.
- NADH + H+ + 10-methyl-trans-dodec-2-enoyl-ACP → NAD + 10-methyl-dodecanoyl-ACP in the cytosol. 10-methyl-trans-dodec-2-enoyl-ACP:NAD+ oxidoreductase (A-specific) (EC 1.3.1.0), encoded by STH_RS14560.
- NADPH + H+ + 8-methyl-trans-dec-2-enoyl-ACP → NADP + 8-methyl-decanoyl-ACP in the cytosol. 8-methyl-trans-dec-2-enoyl-ACP:NADP+ oxidoreductase (A-specific) (EC 1.3.1.0), encoded by STH_RS02980.
- NADPH + H+ + 6-methyl-trans-oct-2-enoyl-ACP → NADP + 6-methyl-octanoyl-ACP in the cytosol. 6-methyl-trans-oct-2-enoyl-ACP:NADP+ oxidoreductase (A-specific) (EC 1.3.1.0), encoded by STH_RS02980.
- NADH + H+ + 4-methyl-trans-hex-2-enoyl-ACP → NAD + 4-methyl-hexanoyl-ACP in the cytosol. 4-methyl-trans-hex-2-enoyl-ACP:NAD+ oxidoreductase (A-specific) (EC 1.3.1.0), encoded by STH_RS14560.
- Citrate ⇌ Isocitrate in the cytosol. citrate hydroxymutase (EC 4.2.1.3), encoded by STH_RS15725.
- H2O + Cyanate → Carbamate in the cytosol. carbamate hydro-lyase (EC 4.2.1.104), encoded by STH_RS00190.
- → DNA replication in the cytosol. DNA replication, encoded by STH_RS03390 and STH_RS02470 and STH_RS03030 and STH_RS00070 and STH_RS00010 and STH_RS00030 and STH_RS06800 and STH_RS16545 and STH_RS00005 and STH_RS14055 and STH_RS09070 and STH_RS14050 and STH_RS12415 and STH_RS16225 and STH_RS16065 and STH_RS00035 and STH_RS07350 and STH_RS09065 and STH_RS07475.
- H2O + gly-asp-L ⇌ Glycine + L-Aspartate in the cytosol. aminopeptidase (EC 3.4.13.18), encoded by STH_RS12810 or STH_RS08925 or STH_RS09375.
- H2O + Gly-Phe ⇌ Glycine + L-Phenylalanine in the cytosol. Gly-Phe aminopeptidase (EC 3.4.11.2), encoded by STH_RS12810 or STH_RS08925 or STH_RS09375.
- H2O + L-alanylglycine ⇌ Glycine + L-Alanine in the cytosol. aminopeptidase (EC 3.4.13.18), encoded by STH_RS12810 or STH_RS08925 or STH_RS09375.
- H2O + Gly-Tyr ⇌ Glycine + L-Tyrosine in the cytosol. Gly-Try aminopeptidase (EC 3.4.11.2), encoded by STH_RS12810 or STH_RS08925 or STH_RS09375.
- H2O + Gly-Gln ⇌ Glycine + L-Glutamine in the cytosol. aminopeptidase (EC 3.4.13.18), encoded by STH_RS12810 or STH_RS08925 or STH_RS09375.
- H2O + Gly-Cys ⇌ Glycine + L-Cysteine in the cytosol. Gly-Cys aminopeptidase (EC 3.4.11.2), encoded by STH_RS12810 or STH_RS08925 or STH_RS09375.
- H2O + gly-glu-L ⇌ L-Glutamate + Glycine in the cytosol. methionyl aminopeptidase, encoded by STH_RS12810 or STH_RS08925 or STH_RS09375.
- ATP + L-Glutamate + 10-Formyltetrahydrofolate → ADP + Phosphate + H+ + 10-Formyl-THF-L-glutamate in the cytosol. 10-Formyltetrahydrofolate:L-glutamate ligase (ADP-forming) (EC 6.3.2.12, 6.3.2.17), encoded by STH_RS01930.
- H2O + ala-L-glu-L ⇌ L-Glutamate + L-Alanine in the cytosol. methionyl aminopeptidase, encoded by STH_RS12810 or STH_RS08925 or STH_RS09375.
- 2-Oxoglutarate + 4-Hydroxy-L-glutamate ⇌ L-Glutamate + 4-Hydroxy-2-oxoglutarate in the cytosol. 4-Hydroxy-L-glutamate:2-oxoglutarate aminotransferase (EC 2.6.1.23), encoded by STH_RS05270.
- L-Glutamate + H+ + L-3-Cyanoalanine → H2O + CO2 + gamma-Glutamyl-3-aminopropiononitrile in the cytosol. gamma-glutamyltranspeptidase family protein (EC 2.3.2.2), encoded by STH_RS15740.
- H2O + ala-L-Thr-L ⇌ L-Alanine + L-Threonine in the cytosol. methionyl aminopeptidase, encoded by STH_RS12810 or STH_RS08925 or STH_RS09375.
- H2O + Ala-Gln ⇌ L-Alanine + L-Glutamine in the cytosol. aminopeptidase (EC 3.4.13.18), encoded by STH_RS12810 or STH_RS08925 or STH_RS09375.
- H2O + ala-L-asp-L ⇌ L-Alanine + L-Aspartate in the cytosol. aminopeptidase (EC 3.4.13.18), encoded by STH_RS12810 or STH_RS08925 or STH_RS09375.
- H2O + Ala-His ⇌ L-Alanine + L-Histidine in the cytosol. aminopeptidase (EC 3.4.13.18), encoded by STH_RS12810 or STH_RS08925 or STH_RS09375.
- H2O + H+ + met-L-ala-L ⇌ L-Alanine + L-Methionine in the cytosol. methionyl aminopeptidase, encoded by STH_RS12810 or STH_RS08925 or STH_RS09375.
- H2O + Gly-Met ⇌ Glycine + L-Methionine in the cytosol. aminopeptidase (EC 3.4.13.18), encoded by STH_RS12810 or STH_RS08925 or STH_RS09375.
- H2O + Gly-Leu ⇌ Glycine + L-Leucine in the cytosol. Gly-Leu aminopeptidase (EC 3.4.11.2), encoded by STH_RS12810 or STH_RS08925 or STH_RS09375.
- H2O + gly-asn-L ⇌ Glycine + L-Asparagine in the cytosol. methionyl aminopeptidase, encoded by STH_RS12810 or STH_RS08925 or STH_RS09375.
- NADPH + H+ + 14-methyl-trans-pentadec-2-enoyl-ACP → NADP + 14-methyl-pentadecanoyl-ACP in the cytosol. 14-methyl-trans-pentadec-2-enoyl-ACP:NADP+ oxidoreductase (A-specific) (EC 1.3.1.0), encoded by STH_RS02980.
- NADPH + H+ + 10-methyl-trans-undec-2-enoyl-ACP → NADP + 10-methyl-undecanoyl-ACP in the cytosol. 10-methyl-trans-undec-2-enoyl-ACP:NADP+ oxidoreductase (A-specific) (EC 1.3.1.0), encoded by STH_RS02980.
- Malonyl-acyl-carrierprotein- + 10-methyl-undecanoyl-ACP → CO2 + ACP + 12-methyl-3-oxo-tridecanoyl-ACP in the cytosol. 10-methyl-undecanoyl-ACP:malonyl-[acyl-carrier-protein] C-acyltransferase (decarboxylating) (EC 2.3.1.0), encoded by STH_RS10970 and STH_RS04185 and STH_RS04920 and STH_RS07315.
- NADPH + H+ + 12-methyl-3-oxo-tridecanoyl-ACP ⇌ NADP + 12-methyl-3-hydroxy-tridecanoyl-ACP in the cytosol. 12-methyl-3-oxo-tridecanoyl-ACP:NADP+ oxidoreductase (EC 1.1.1.0), encoded by STH_RS09995 and STH_RS07330 and STH_RS16830 and STH_RS04175 and STH_RS04960.
- NAD + TTP ⇌ NADP + H+ + dTDP in the cytosol. NAD kinase (dTTP) (EC 2.7.1.23), encoded by STH_RS09240.
- 24 UDP-N-acetylglucosamine + Palmitoyllipoteichoic acid (n=24), linked, unsubstituted ⇌ 24 UDP + Palmitoyllipoteichoic acid (n=24), linked, N-acetyl-D-glucosamine in the cytosol. palmitoyl-lipoteichoic acid synthesis (n=24), linked, N-acetylglucosamine substituted (EC 2.7.8.-), encoded by STH_RS00450.
- H2O + gly-pro-L → Glycine + L-Proline in the cytosol. methionyl aminopeptidase, encoded by STH_RS12810 or STH_RS08925 or STH_RS09375.
- O2 + 2 2-Methylbutyryl-CoA → 2 H2O + 2 Tiglyl-CoA in the cytosol. (S)-2-methylbutanoyl-CoA:oxygen 2,3-oxidoreductase (EC 1.3.99.2), encoded by STH_RS11755 or (STH_RS12250 and STH_RS14965).
- ATP + CoA + fa4 → PPi + AMP + fa4coa in the cytosol. FACOAL150(anteiso) (EC 6.2.1.3), encoded by STH_RS04140 and STH_RS10965 and STH_RS14995 and STH_RS03605 and STH_RS03185.
- NADPH + H+ + 8-methyl-trans-non-2-enoyl-ACP → NADP + 8-methyl-nonanoyl-ACP in the cytosol. 8-methyl-trans-non-2-enoyl-ACP:NADP+ oxidoreductase (A-specific) (EC 1.3.1.0), encoded by STH_RS02980.
- Malonyl-acyl-carrierprotein- + 8-methyl-nonanoyl-ACP → CO2 + ACP + 10-methyl-3-oxo-undecanoyl-ACP in the cytosol. 8-methyl-nonanoyl-ACP:malonyl-[acyl-carrier-protein] C-acyltransferase (decarboxylating) (EC 2.3.1.0), encoded by STH_RS07315 and STH_RS04185 and STH_RS10970 and STH_RS04920.
- NADPH + H+ + 10-methyl-3-oxo-undecanoyl-ACP ⇌ NADP + 10-methyl-3-hydroxy-undecanoyl-ACP in the cytosol. 10-methyl-3-oxo-undecanoyl-ACP:NADP+ oxidoreductase (EC 1.1.1.0), encoded by STH_RS09995 and STH_RS07330 and STH_RS16830 and STH_RS04175 and STH_RS04960.
- CO2 + Acetyl-CoA + H+ + Reducedferredoxin ⇌ CoA + Pyruvate + Oxidizedferredoxin in the cytosol. pyruvate ferredoxin oxidoreductase (EC 1.2.7.1), encoded by STH_RS16260 or STH_RS16255 or STH_RS16255 or STH_RS16260 or STH_RS15745.
- TPP + ALCTT ⇌ Pyruvate + 2-Hydroxyethyl-ThPP in the cytosol. 2-Acetolactate pyruvate-lyase (carboxylating) (EC 2.2.1.6), encoded by STH_RS13365 and STH_RS13340.
- 2-Oxobutyrate + 2-Hydroxyethyl-ThPP ⇌ TPP + 2-Aceto-2-hydroxybutanoate in the cytosol. (S)-2-Aceto-2-hydroxybutanoate pyruvate-lyase (carboxylating) (EC 2.2.1.6), encoded by STH_RS13365 and STH_RS13340.
- NADPH + H+ + 6-methyl-trans-hept-2-enoyl-ACP → NADP + 6-methyl-heptanoyl-ACP in the cytosol. 6-methyl-trans-hept-2-enoyl-ACP:NADP+ oxidoreductase (A-specific) (EC 1.3.1.0), encoded by STH_RS02980.
- Malonyl-acyl-carrierprotein- + 6-methyl-heptanoyl-ACP → CO2 + ACP + 8-methyl-3-oxo-nonanoyl-ACP in the cytosol. 6-methyl-heptanoyl-ACP:malonyl-[acyl-carrier-protein] C-acyltransferase (decarboxylating) (EC 2.3.1.0), encoded by STH_RS10970 and STH_RS04185 and STH_RS04920 and STH_RS07315.
- NADPH + H+ + 8-methyl-3-oxo-nonanoyl-ACP ⇌ NADP + 8-methyl-3-hydroxy-nonanoyl-ACP in the cytosol. 8-methyl-3-oxo-nonanoyl-ACP:NADP+ oxidoreductase (EC 1.1.1.0), encoded by STH_RS09995 and STH_RS07330 and STH_RS16830 and STH_RS04175 and STH_RS04960.
- 24 UDP-N-acetylglucosamine + Anteisopentadecanoyllipoteichoic acid (n=24), linked, unsubstituted ⇌ 24 UDP + Anteisopentadecanoyllipoteichoic acid (n=24), linked, N-acetyl-D-glucosamine in the cytosol. anteisopentadecanoyl-lipoteichoic acid synthesis (n=24), linked, N-acetylglucosamine substituted (EC 2.7.8.-), encoded by STH_RS00450.
- ATP + H2CO3 + AIR → ADP + Phosphate + H+ + 5'-Phosphoribosyl-4-carboxy-5-aminoimidazole in the cytosol. NCAIR synthetase and NCAIR mutase, encoded by STH_RS09090 and STH_RS09095.
- NADH + H+ + 14-methyl-trans-pentadec-2-enoyl-ACP → NAD + 14-methyl-pentadecanoyl-ACP in the cytosol. 14-methyl-trans-pentadec-2-enoyl-ACP:NAD+ oxidoreductase (A-specific) (EC 1.3.1.0), encoded by STH_RS14560.
- Acetyl-CoA + Carboxybiotin-carboxyl-carrier protein → Malonyl-CoA + Holo-[carboxylase] in the cytosol. Acetyl-CoA:carbon-dioxide ligase (ADP-forming) (EC 6.4.1.2), encoded by STH_RS06060.
- NADH + H+ + 10-methyl-trans-undec-2-enoyl-ACP → NAD + 10-methyl-undecanoyl-ACP in the cytosol. 10-methyl-trans-undec-2-enoyl-ACP:NAD+ oxidoreductase (A-specific) (EC 1.3.1.0), encoded by STH_RS14560.
- NADH + H+ + 6-methyl-trans-hept-2-enoyl-ACP → NAD + 6-methyl-heptanoyl-ACP in the cytosol. 6-methyl-trans-hept-2-enoyl-ACP:NAD+ oxidoreductase (A-specific) (EC 1.3.1.0), encoded by STH_RS14560.
- H+ + dATP + GMP ⇌ GDP + dADP in the cytosol. guanylate kinase (GMP:dATP), encoded by STH_RS06785.
- → RNA transcription in the cytosol. RNA transcription, encoded by STH_RS03035 and STH_RS07340 and STH_RS07420 and STH_RS16635 and STH_RS15330 and STH_RS07660 and STH_RS05390 and STH_RS15145 and STH_RS15325.
- O2 + 4 H+ + 4 Cytochrome c2+ ⇌ 2 H2O + 4 Cytochrome c3+ in the cytosol. Ferrocytochrome-c:oxygen oxidoreductase (EC 1.7.2.1, 1.9.3.1), encoded by STH_RS10515 or STH_RS10520 or STH_RS17595 or STH_RS15665 or STH_RS10525.
- H2O + Ala-Leu → L-Alanine + L-Leucine in the cytosol. aminopeptidase (EC 3.4.13.18), encoded by STH_RS12810 or STH_RS08925 or STH_RS09375.
- ATP + CoA + fa12 → PPi + AMP + fa12coa in the cytosol. FACOAL170(anteiso) (EC 6.2.1.3), encoded by STH_RS04140 and STH_RS10965 and STH_RS14995 and STH_RS03605 and STH_RS03185.
- → Protein biosynthesis in the cytosol. Protein biosynthesis, encoded by STH_RS07705 and STH_RS15305 and STH_RS15220 and STH_RS10045 and STH_RS07400 and STH_RS15225 and STH_RS15335 and STH_RS16640 and STH_RS00085 and STH_RS15265 and STH_RS16530 and STH_RS12050 and STH_RS15210 and STH_RS07425 and STH_RS14025 and STH_RS15140 and STH_RS00175 and STH_RS14030 and STH_RS00050 and STH_RS15340 and STH_RS15240 and STH_RS05635 and STH_RS12055 and STH_RS15155 and STH_RS07525 and STH_RS02720 and STH_RS02255 and STH_RS15205 and STH_RS07145 and STH_RS02970 and STH_RS15250 and STH_RS15500 and STH_RS15160 and STH_RS07980 and STH_RS05575 and STH_RS15230 and STH_RS15345 and STH_RS15255 and STH_RS16205 and STH_RS14035 and STH_RS15200 and STH_RS05755 and STH_RS15275 and STH_RS16540 and STH_RS06280 and STH_RS15215 and STH_RS02665 and STH_RS01925 and STH_RS02315 and STH_RS15195 and STH_RS15190 and STH_RS15260 and STH_RS00610 and STH_RS02475 and STH_RS15245 and STH_RS16550 and STH_RS05640 and STH_RS15270 and STH_RS15150 and STH_RS15110 and STH_RS15165 and STH_RS05580 and STH_RS15290 and STH_RS15280 and STH_RS06810 and STH_RS02245 and STH_RS15115 and STH_RS00400 and STH_RS15285 and STH_RS12725 and STH_RS06880 and STH_RS15905 and STH_RS15310 and STH_RS15235.
- NADPH + H+ + trans-Octodec-2-enoyl-ACP → NADP + Octodecanoyl-ACP in the cytosol. Octodecanoyl-ACP:NADP+ oxidoreductase (A-specific) (EC 1.3.1.0), encoded by STH_RS02980.
- NADPH + H+ + 4-methyl-trans-pent-2-enoyl-ACP → NADP + 4-methyl-pentanoyl-ACP in the cytosol. 4-methyl-trans-pent-2-enoyl-ACP:NADP+ oxidoreductase (A-specific) (EC 1.3.1.0), encoded by STH_RS02980.
- Malonyl-acyl-carrierprotein- + 4-methyl-pentanoyl-ACP → CO2 + ACP + 6-methyl-3-oxo-heptanoyl-ACP in the cytosol. 4-methyl-pentanoyl-ACP:malonyl-[acyl-carrier-protein] C-acyltransferase (decarboxylating) (EC 2.3.1.0), encoded by STH_RS10970 and STH_RS04185 and STH_RS04920 and STH_RS07315.
- NADPH + H+ + 6-methyl-3-oxo-heptanoyl-ACP ⇌ NADP + 6-methyl-3-hydroxy-heptanoyl-ACP in the cytosol. 6-methyl-3-oxo-heptanoyl-ACP:NADP+ oxidoreductase (EC 1.1.1.0), encoded by STH_RS09995 and STH_RS07330 and STH_RS16830 and STH_RS04175 and STH_RS04960.
- NADPH + H+ + 12-methyl-trans-tridec-2-enoyl-ACP → NADP + 12-methyl-tridecanoyl-ACP in the cytosol. 12-methyl-trans-tridec-2-enoyl-ACP:NADP+ oxidoreductase (A-specific) (EC 1.3.1.0), encoded by STH_RS02980.
- Malonyl-acyl-carrierprotein- + 12-methyl-tridecanoyl-ACP → CO2 + ACP + 14-methyl-3-oxo-pentadecanoyl-ACP in the cytosol. 12-methyl-tridecanoyl-ACP:malonyl-[acyl-carrier-protein] C-acyltransferase (decarboxylating) (EC 2.3.1.0), encoded by STH_RS10970 and STH_RS04185 and STH_RS04920 and STH_RS07315.
- NADPH + H+ + 14-methyl-3-oxo-pentadecanoyl-ACP ⇌ NADP + 14-methyl-3-hydroxy-pentadecanoyl-ACP in the cytosol. 14-methyl-3-oxo-pentadecanoyl-ACP:NADP+ oxidoreductase (EC 1.1.1.0), encoded by STH_RS09995 and STH_RS07330 and STH_RS16830 and STH_RS04175 and STH_RS04960.
- NADH + H+ + (2E)-Decenoyl-CoA → NAD + Decanoyl-CoA in the cytosol. acyl-CoA dehydrogenase (decanoyl-CoA), encoded by STH_RS11755.
- ALCTT ⇌ 2-Oxo-3-hydroxyisovalerate in the cytosol. 2-Acetolactate methylmutase (EC 5.4.99.3), encoded by STH_RS13360.
- hexadecanoyl-acp + Malonyl-acyl-carrierprotein- → CO2 + ACP + 3-Oxooctodecanoyl-ACP in the cytosol. 3-Oxooctodecanoyl-ACP:malonyl-[acyl-carrier-protein] C-acyltransferase (decarboxylating) (EC 2.3.1.0), encoded by STH_RS10970 and STH_RS04185 and STH_RS04920 and STH_RS07315.
- NADPH + H+ + 3-Oxooctodecanoyl-ACP ⇌ NADP + 3-Hydroxyoctodecanoyl-ACP in the cytosol. 3-Hydroxyoctodecanoyl-ACP:NADP+ oxidoreductase (EC 1.1.1.0), encoded by STH_RS09995 and STH_RS07330 and STH_RS16830 and STH_RS04175 and STH_RS04960.
- 24 UDP-N-acetylglucosamine + Isopentadecanoyllipoteichoic acid (n=24), linked, unsubstituted ⇌ 24 UDP + Isopentadecanoyllipoteichoic acid (n=24), linked, N-acetyl-D-glucosamine in the cytosol. isopentadecanoyl-lipoteichoic acid synthesis (n=24), linked, N-acetylglucosamine substituted (EC 2.7.8.-), encoded by STH_RS00450.
- H2O + 5-Hydroxyisourate → CO2 + H+ + (R)-Allantoin in the cytosol. rxn04132, no gene assigned.
- D-mannose-6-phosphate ⇌ D-fructose-6-phosphate in the cytosol. D-mannose-6-phosphate aldose-ketose-isomerase (EC 5.3.1.8), encoded by STH_RS09945 and STH_RS13960 and STH_RS06455.
- D-glucose-6-phosphate ⇌ D-fructose-6-phosphate in the cytosol. D-glucose-6-phosphate aldose-ketose-isomerase (EC 5.3.1.9), encoded by STH_RS05160.
- ATP + CoA + fa1 → PPi + AMP + fa1coa in the cytosol. FACOAL140(ISO) (EC 6.2.1.3), encoded by STH_RS04140 and STH_RS10965 and STH_RS14995 and STH_RS03605 and STH_RS03185.
- NADH + H+ + 4-methyl-trans-pent-2-enoyl-ACP → NAD + 4-methyl-pentanoyl-ACP in the cytosol. 4-methyl-trans-pent-2-enoyl-ACP:NAD+ oxidoreductase (A-specific) (EC 1.3.1.0), encoded by STH_RS14560.
- NADH + H+ + 12-methyl-trans-tridec-2-enoyl-ACP → NAD + 12-methyl-tridecanoyl-ACP in the cytosol. 12-methyl-trans-tridec-2-enoyl-ACP:NAD+ oxidoreductase (A-specific) (EC 1.3.1.0), encoded by STH_RS14560.
- H+ + Glycerol-3-phosphate + Palmitoyl-CoA → CoA + 1-hexadecanoyl-sn-glycerol 3-phosphate in the cytosol. glycerol-3-phosphate: acyl-coa acyltransferase (16:0) (EC 2.3.1.15), encoded by STH_RS08460 and STH_RS07310.
- Palmitoyl-CoA + 1-hexadecanoyl-sn-glycerol 3-phosphate → CoA + 1,2-dihexadecanoyl-sn-glycerol 3-phosphate in the cytosol. palmitoyl-1-acylglycerol-3-phosphate O-acyltransferase (EC 2.3.1.51), encoded by STH_RS08405.
- ATP + CoA + fa11 → PPi + AMP + fa11coa in the cytosol. FACOAL170(ISO) (EC 6.2.1.3), encoded by STH_RS04140 and STH_RS10965 and STH_RS14995 and STH_RS03605 and STH_RS03185.
- ATP + CoA + fa3 → PPi + AMP + fa3coa in the cytosol. FACOAL150(ISO) (EC 6.2.1.3), encoded by STH_RS04140 and STH_RS10965 and STH_RS14995 and STH_RS03605 and STH_RS03185.
- NAD + Dihydrolipoamide ⇌ NADH + H+ + Lipoamide in the cytosol. Dihydrolipoamide:NAD+ oxidoreductase (EC 1.8.1.4), encoded by (STH_RS10850 and STH_RS02165) or STH_RS10850.
- 24 UDP-N-acetylglucosamine + Isohexadecanoyllipoteichoic acid (n=24), linked, unsubstituted ⇌ 24 UDP + Isohexadecanoyllipoteichoic acid (n=24), linked, N-acetyl-D-glucosamine in the cytosol. isohexadecanoyl-lipoteichoic acid synthesis (n=24), linked, N-acetylglucosamine substituted (EC 2.7.8.-), encoded by STH_RS00450.
- H2O + cellobiose 6-phoshate → D-Glucose + D-glucose-6-phosphate in the cytosol. 6-phospho-beta-D-glucosyl-(1->4)-D-glucose 6-phosphoglucohydrolase (EC 3.2.1.86), encoded by STH_RS04890.
- NADH + H+ + 8-methyl-trans-non-2-enoyl-ACP → NAD + 8-methyl-nonanoyl-ACP in the cytosol. 8-methyl-trans-non-2-enoyl-ACP:NAD+ oxidoreductase (A-specific) (EC 1.3.1.0), encoded by STH_RS14560.
- NADH + H+ + (2E)-Dodecenoyl-CoA → NAD + Lauroyl-CoA in the cytosol. acyl-CoA dehydrogenase (dodecanoyl-CoA), encoded by STH_RS11755.
- H2O + 5-Hydroxyisourate → CO2 + H+ + Allantoin in the cytosol. rxn04133, no gene assigned.
- 24 UDP-N-acetylglucosamine + Myristoyllipoteichoic acid (n=24), linked, unsubstituted ⇌ 24 UDP + Myristoyllipoteichoic acid (n=24), linked, N-acetyl-D-glucosamine in the cytosol. myristoyl-lipoteichoic acid synthesis (n=24), linked, N-acetylglucosamine substituted (EC 2.7.8.-), encoded by STH_RS00450.
- H2O + Cystathionine → NH3 + Pyruvate + Homocysteine in the cytosol. Cystathionine L-homocysteine-lyase (deaminating) (EC 4.4.1.8), encoded by STH_RS05120 and STH_RS11780.
- NADH + H+ + trans-Octodec-2-enoyl-ACP → NAD + Octodecanoyl-ACP in the cytosol. trans-Octodec-2-enoyl-ACP:NAD+ oxidoreductase (A-specific) (EC 1.3.1.0), encoded by STH_RS14560.
- O2 + 2 Isobutyryl-CoA → 2 H2O + 2 Methacrylyl-CoA in the cytosol. 2-Methylpropanoyl-CoA:oxygen 2,3-oxidoreductase (EC 1.3.99.2), encoded by STH_RS12250 and STH_RS14965.
- 24 UDP-N-acetylglucosamine + Isotetradecanoyllipoteichoic acid (n=24), linked, unsubstituted ⇌ 24 UDP + Isotetradecanoyllipoteichoic acid (n=24), linked, N-acetyl-D-glucosamine in the cytosol. isotetradecanoyl-lipoteichoic acid synthesis (n=24), linked, N-acetylglucosamine substituted (EC 2.7.8.-), encoded by STH_RS00450.
- H2O + 30 UDP-glucose + 30 UDP-N-acetyl-D-galactosamine → 30 UDP + 30 H+ + 30 UMP + tcam in the cytosol. TECA4S, no gene assigned.
- UDP-glucose + 1,2-Diacyl-sn-glycerol dioctadecanoyl → UDP + Monoglucosyl-1,2 distearoylglycerol in the cytosol. stearoyl-UDP-glucosyltransferase (monoglucosyl), no gene assigned.
- UDP-glucose + Monoglucosyl-1,2 distearoylglycerol → UDP + Diglucosyl-1,2 distearoylglycerol in the cytosol. stearoyl-UDP-glucosyltransferase (diglucosyl), no gene assigned.
- 24 CDPglycerol + Diglucosyl-1,2 distearoylglycerol → 24 CMP + 24 H+ + Stearoyllipoteichoic acid (n=24), linked, unsubstituted in the cytosol. stearoyl-lipoteichoic acid synthesis (n=24), linked, unsubstituted (EC 2.7.8.12), no gene assigned.
- 24 UDP-N-acetylglucosamine + Stearoyllipoteichoic acid (n=24), linked, unsubstituted ⇌ 24 UDP + Stearoyllipoteichoic acid (n=24), linked, N-acetyl-D-glucosamine in the cytosol. stearoyl-lipoteichoic acid synthesis (n=24), linked, N-acetylglucosamine substituted (EC 2.7.8.-), encoded by STH_RS00450.
- 24 ATP + 24 D-Alanine + Stearoyllipoteichoic acid (n=24), linked, unsubstituted → 24 PPi + 24 AMP + 48 H+ + Stearoyllipoteichoic acid (n=24), linked, D-alanine substituted in the cytosol. stearoyl-lipoteichoic acid synthesis (n=24), unlinked, D-alanine substituted, no gene assigned.
- 24 UDP-glucose + Stearoyllipoteichoic acid (n=24), linked, unsubstituted → 24 UDP + Stearoyllipoteichoic acid (n=24), linked, glucose substituted in the cytosol. stearoyl-lipoteichoic acid synthesis (n=24), linked, glucose substituted (EC 2.4.1.52), no gene assigned.
- H2O + Adenosine 3-5-bisphosphate → Phosphate + AMP in the cytosol. Adenosine 3',5'-bisphosphate 3'-phosphohydrolase (EC 3.1.3.7), no gene assigned.
- 45 CDPglycerol + N-Acetyl-beta-D-mannosaminyl-1,4-N-acetyl-D- glucosaminyldiphosphoundecaprenol → 45 CMP + 45 H+ + Prenol-45n teichoic acid in the cytosol. CDP-glycerol:poly(glycerophosphate) glycerophosphotransferase (EC 2.7.8.12), no gene assigned.
- 45 UDP-glucose + Prenol-45n teichoic acid → 45 UDP + Prenol-45n teichoic acid-glucose substituted in the cytosol. Poly(glycerol-phosphate) alpha-glucosyltransferase (EC 2.4.1.52), no gene assigned.
- 45 ATP + 45 D-Alanine + Prenol-45n teichoic acid → 45 PPi + 45 AMP + 90 H+ + Prenol-45n teichoic acid-alanine substituted in the cytosol. D-alanine-poly(phosphoribitol) ligase (EC 6.1.1.13), no gene assigned.
- O2 + 2 2-Octaprenylphenol → 2 2-Octaprenyl-6-hydroxyphenol in the cytosol. 2-octaprenylphenol hydroxylase, no gene assigned.
- UDP-glucose + 1,2-Dianteisoheptadecanoyl-sn-glycerol → UDP + Monoglucosyl-1,2 dianteisoheptadecanoylglycerol in the cytosol. anteisoheptadecanoyl-UDP-glucosyltransferase (monoglucosyl), no gene assigned.
- UDP-glucose + Monoglucosyl-1,2 dianteisoheptadecanoylglycerol → UDP + Diglucosyl-1,2 dianteisoheptadecanoylglycerol in the cytosol. anteisoheptadecanoyl-UDP-glucosyltransferase (diglucosyl), no gene assigned.
- 24 CDPglycerol + Diglucosyl-1,2 dianteisoheptadecanoylglycerol → 24 CMP + 24 H+ + Anteisoheptadecanoyllipoteichoic acid (n=24), linked, unsubstituted in the cytosol. anteisoheptadecanoyl-lipoteichoic acid synthesis (n=24), linked, unsubstituted (EC 2.7.8.12), no gene assigned.
- 24 UDP-N-acetylglucosamine + Anteisoheptadecanoyllipoteichoic acid (n=24), linked, unsubstituted ⇌ 24 UDP + Anteisoheptadecanoyllipoteichoic acid (n=24), linked, N-acetyl-D-glucosamine in the cytosol. anteisoheptadecanoyl-lipoteichoic acid synthesis (n=24), linked, N-acetylglucosamine substituted (EC 2.7.8.-), encoded by STH_RS00450.
- 24 ATP + 24 D-Alanine + Anteisoheptadecanoyllipoteichoic acid (n=24), linked, unsubstituted → 24 PPi + 24 AMP + 48 H+ + Anteisoheptadecanoyllipoteichoic acid (n=24), linked, D-alanine substituted in the cytosol. anteisoheptadecanoyl-lipoteichoic acid synthesis (n=24), unlinked, D-alanine substituted, no gene assigned.
- 24 UDP-glucose + Anteisoheptadecanoyllipoteichoic acid (n=24), linked, unsubstituted → 24 UDP + Anteisoheptadecanoyllipoteichoic acid (n=24), linked, glucose substituted in the cytosol. anteisoheptadecanoyl-lipoteichoic acid synthesis (n=24), linked, glucose substituted (EC 2.4.1.52), no gene assigned.
- 6 H+ + Sulfite + 3 Reducedferredoxin → 3 H2O + H2S + 3 Oxidizedferredoxin in the cytosol. sulphite reductase (EC 1.8.7.1), no gene assigned.
- 2-Oxoglutarate + H+ + Isochorismate → CO2 + Pyruvate + SHCHC in the cytosol. menaquinone biosynthesis protein-related (EC 2.5.1.64, 4.1.1.71, 4.1.3.-), no gene assigned.
- H+ + 5-Methylthioadenosine + L-Homoserine → H2O + S-Adenosyl-L-methionine in the cytosol. S-Adenosyl-L-methionine hydrolase (EC 3.3.1.2), no gene assigned.
- O2 + 2-Octaprenyl-6-methoxyphenol → H2O + 2-Octaprenyl-6-methoxy-1,4-benzoquinone in the cytosol. 2-octaprenyl-6-methoxyphenol hydroxylase, no gene assigned.
- 2 Phosphatidylglycerol dioctadecanoyl → Glycerol + Stearoylcardiolipin (B. subtilis) in the cytosol. stearoyl-cardiolipin synthase, no gene assigned.
- Isopentenyldiphosphate + all-trans-Heptaprenyl diphosphate → PPi + H+ + Farnesylfarnesylgeraniol in the cytosol. rxn12008 (EC 2.5.1.-), no gene assigned.
- UDP-glucose + 1,2-Diisoheptadecanoyl-sn-glycerol → UDP + Monoglucosyl-1,2 diisoheptadecanoylglycerol in the cytosol. isoheptadecanoyl-UDP-glucosyltransferase (monoglucosyl), no gene assigned.
- UDP-glucose + Monoglucosyl-1,2 diisoheptadecanoylglycerol → UDP + Diglucosyl-1,2 diisoheptadecanoylglycerol in the cytosol. isoheptadecanoyl-UDP-glucosyltransferase (diglucosyl), no gene assigned.
- 24 CDPglycerol + Diglucosyl-1,2 diisoheptadecanoylglycerol → 24 CMP + 24 H+ + Isoheptadecanoyllipoteichoic acid (n=24), linked, unsubstituted in the cytosol. isoheptadecanoyl-lipoteichoic acid synthesis (n=24), linked, unsubstituted (EC 2.7.8.12), no gene assigned.
- 24 UDP-N-acetylglucosamine + Isoheptadecanoyllipoteichoic acid (n=24), linked, unsubstituted ⇌ 24 UDP + Isoheptadecanoyllipoteichoic acid (n=24), linked, N-acetyl-D-glucosamine in the cytosol. isoheptadecanoyl-lipoteichoic acid synthesis (n=24), linked, N-acetylglucosamine substituted (EC 2.7.8.-), encoded by STH_RS00450.
- 24 ATP + 24 D-Alanine + Isoheptadecanoyllipoteichoic acid (n=24), linked, unsubstituted → 24 PPi + 24 AMP + 48 H+ + Isoheptadecanoyllipoteichoic acid (n=24), linked, D-alanine substituted in the cytosol. isoheptadecanoyl-lipoteichoic acid synthesis (n=24), unlinked, D-alanine substituted, no gene assigned.
- 24 UDP-glucose + Isoheptadecanoyllipoteichoic acid (n=24), linked, unsubstituted → 24 UDP + Isoheptadecanoyllipoteichoic acid (n=24), linked, glucose substituted in the cytosol. isoheptadecanoyl-lipoteichoic acid synthesis (n=24), linked, glucose substituted (EC 2.4.1.52), no gene assigned.
- H2O + trdox + Peptide-L-methionine ⇌ trdrd + Peptide-L-methionine (R)-S-oxide in the cytosol. peptide-methionine:thioredoxin-disulfide S-oxidoreductase (EC 1.8.4.12), encoded by STH_RS08860.
- H2O2 + trdrd → 2 H2O + trdox in the cytosol. hydrogen peroxide reductase (thioredoxin) (EC 1.11.1.-), encoded by STH_RS15435 and STH_RS14280 and STH_RS04840 and STH_RS02840 and STH_RS11985 and STH_RS12695 and STH_RS01270.